recon3d_qflux (kemplab/FBA-pipeline): Glycine, serine, alanine, and threonine metabolism
Organism: Homo sapiens
49 reactions and 30 genes.

reaction | equation | compartment | EC | gene rule | PMID
Aminoacetone:Oxygen Oxidoreductase (Deaminating) (Flavin-Containing) | H2O + Oxygen + Ammonioacetone → Hydrogen Peroxide + Ammonium + Methylglyoxal | cytosol | 1.4.3.6 | AOC3 | -
Choline Dehydrogenase (FAD Acceptor), Mitochondrial | FAD + Choline → FADH2 + Betaine Aldehyde | mitochondrion | 1.1.99.1 | CHDH | -
Betaine-Aldehyde Dehydrogenase, Mitochondrial | H2O + NAD+ + Betaine Aldehyde → 2 H+ + NADH + Glycine Betaine | mitochondrion | 1.2.1.8 | - | -
Dimethylglycine Dehydrogenase, Mitochondrial | H2O + FAD + N,N-Dimethylglycine → FADH2 + Formaldehyde + Sarcosine | mitochondrion | 1.5.99.2 | DMGDH | -
Glycine Hydroxymethyltransferase, Reversible, Mitochondrial | 5,6,7,8-Tetrahydrofolate + L-Serine ⇌ H2O + Glycine + 5,10-Methylenetetrahydrofolate | mitochondrion | 2.1.2.1 | (SHMT1) or (SHMT2) | -
5-Aminolevulinate Synthase | H+ + Glycine + Succinyl Coenzyme A → CoA + CO2 + 5-Amino-4-Oxopentanoate | mitochondrion | 2.3.1.37 | (ALAS1) or (ALAS2) or (GCAT) | -
Glycine-Cleavage Complex (Lipoamide), Mitochondrial | H+ + Glycine + Lipoamide ⇌ CO2 + S-Aminomethyldihydrolipoamide | mitochondrion | 2.1.2.10 | (DLD) and (GCSH) and (GLDC) and (AMT) | -
Glycine-Cleavage System (Lipoamide) Irreversible, Mitochondrial | 5,6,7,8-Tetrahydrofolate + S-Aminomethyldihydrolipoamide → Ammonium + 5,10-Methylenetetrahydrofolate + Dihydrolipoamide | mitochondrion | 1.8.1.4 | (DLD) and (GCSH) and (GLDC) and (AMT) | -
Glycine-Cleavage Complex (Lipoamide), Mitochondrial | NAD+ + Dihydrolipoamide ⇌ H+ + NADH + Lipoamide | mitochondrion | 2.1.2.10 | (DLD) and (GCSH) and (GLDC) and (AMT) | -
Glycine-Cleavage Complex (Lipoylprotein), Mitochondrial | H+ + Glycine + Lipoylprotein ⇌ CO2 + S-Aminomethyldihydrolipoylprotein | mitochondrion | 2.1.2.10 | (DLD) and (GCSH) and (GLDC) and (AMT) | -
Glycine-Cleavage Complex (Lipoylprotein) Irreversible, Mitochondrial | 5,6,7,8-Tetrahydrofolate + S-Aminomethyldihydrolipoylprotein → Ammonium + 5,10-Methylenetetrahydrofolate + Dihydrolipolprotein | mitochondrion | 1.8.1.4 | (DLD) and (GCSH) and (GLDC) and (AMT) | -
Glycine-Cleavage Complex (Lipoylprotein), Mitochondrial | NAD+ + Dihydrolipolprotein ⇌ H+ + NADH + Lipoylprotein | mitochondrion | 2.1.2.10 | (DLD) and (GCSH) and (GLDC) and (AMT) | -
Glycine C-Acetyltransferase | Acetyl Coenzyme A + Glycine ⇌ CoA + L-2-Amino-3-Oxobutanoic Acid | mitochondrion | 2.3.1.29 | GCAT | -
L-2-Amino-3-Oxobutanoate Decarboxylation, Mitochondrial (Spontaneous) | H+ + L-2-Amino-3-Oxobutanoic Acid → CO2 + Ammonioacetone | mitochondrion | 1.1.1.381 | - | -
Glycine N-Acyltransferase | 3-Methylbut-2-Enoyl Coenzyme A + Glycine ⇌ H+ + CoA + 3-Methylcrotonoylglycine | mitochondrion | 2.3.1.13 | GLYAT | -
Glycine N-Acyltransferase | Glycine + Arachidonoyl Coenzyme A ⇌ H+ + CoA + N-Arachidonoylglycinate | mitochondrion | 2.3.1.13 | GLYAT | -
Glycine N-Acyltransferase | Isovaleryl Coenzyme A + Glycine ⇌ H+ + CoA + Isovalerylglycine | mitochondrion | 2.3.1.13 | GLYAT | -
Glycine N-Acyltransferase | 2-Methylbutanoyl Coenzyme A + Glycine ⇌ H+ + CoA + 2-Methylbutyrylglycine | mitochondrion | 2.3.1.13 | GLYAT | -
Glycine N-Acyltransferase | Isobutyryl Coenzyme A + Glycine ⇌ H+ + CoA + Isobutyrylglycine | mitochondrion | 2.3.1.13 | GLYAT | -
Acetylation of Glycine | Acetyl Coenzyme A + Glycine → H+ + CoA + Acetyl-Glycine | mitochondrion | - | - | -
Formation of Propionyl-Glycine | Propanoyl Coenzyme A + Glycine ⇌ H+ + CoA + Propionyl-Glycine | mitochondrion | 2.3.1.13 | GLYAT | -
Formation of Tiglylglycine | 2-Methylcrotonoyl Coenzyme A + Glycine ⇌ H+ + CoA + Tiglyl Glycine | mitochondrion | 2.3.1.13 | GLYAT | -
Phosphoglycerate Dehydrogenase | NAD+ + 3-Phospho-D-Glycerate → H+ + NADH + 3-Phosphonatooxypyruvate | cytosol | 1.1.1.95 | PHGDH | -
Phosphoserine Transaminase | L-Glutamate + 3-Phosphonatooxypyruvate → 2-Oxoglutarate + O-Phospho-L-Serine | cytosol | 2.6.1.52 | PSAT1 | -
Phosphoserine Phosphatase (L-Serine) | H2O + O-Phospho-L-Serine → Orthophosphate + L-Serine | cytosol | 3.1.3.3 | (PSPH) or (PSPHP1) | -
L-Serine Hydro-Lyase | L-Serine → H2O + 2-Aminoacrylic Acid | cytosol | 4.3.1.17 | SDS | -
2-Aminoacrylate Hydrolysis | H2O + 2-Aminoacrylic Acid → Ammonium + Pyruvate | cytosol | 4.3.1.17 | SDS | 500639
L-Serine:Pyruvate Aminotransferase | Pyruvate + L-Serine → L-Alanine + 3-Hydroxypyruvate | cytosol | 2.6.1.51 | AGXT | -
Hydroxypyruvate Aldose-Ketose-Isomerase | 3-Hydroxypyruvate → Tartronate Semialdehyde | cytosol | 5.3.1.22 | HYI | -
Glycine Hydroxymethyltransferase, Reversible | L-Serine + 5,6,7,8-Tetrahydrofolate ⇌ H2O + Glycine + 5,10-Methylenetetrahydrofolate | cytosol | 2.1.2.1 | SHMT1 | -
Glycine N-Methyltransferase | S-Adenosyl-L-Methionine + Glycine → H+ + S-Adenosyl-L-Homocysteine + Sarcosine | cytosol | 2.1.1.20 | GNMT | -
N, N-Dimethylglycine:Electron-Transfer Flavoprotein Oxidoreductase (Demethylating) | H+ + NADPH + Formaldehyde + Sarcosine ⇌ H2O + NADP+ + N,N-Dimethylglycine | cytosol | 1.5.8.4 | (DMGDH) or (PDPR) | -
Formation of Hexanoyl-Glycine | Glycine + Hexanoyl Coenzyme A (N-C6:0Coenzyme A) → H+ + CoA + Hexanoyl-Glycine | cytosol | 2.3.1.13 | GLYAT | -
Formation of Suberyl-Glycine | Glycine + Suberyl Coenzyme A → H+ + CoA + Suberyl-Glycine | cytosol | 2.3.1.13 | GLYAT | -
Sarcosine Oxidase, Peroxisomal | Oxygen + H2O + Sarcosine → Hydrogen Peroxide + Glycine + Formaldehyde | peroxisome | 1.5.3.1 | PIPOX | -
Glycine Oxidase, Perixosomal | Oxygen + H2O + Glycine → Hydrogen Peroxide + Glyoxylate + Ammonium | peroxisome | 1.4.3.19, 1.4.3.3 | - | -
Serine-Pyruvate Aminotransferase (Irreversible), Peroxisomal | Pyruvate + L-Serine → L-Alanine + 3-Hydroxypyruvate | peroxisome | 2.6.1.44 | AGXT | -
Acetylation of Threonine | Acetyl Coenzyme A + L-Threonine → H+ + CoA + Acetyl-Threonine | mitochondrion | - | - | -
Acetylation of Homoserine | Acetyl Coenzyme A + L-Homoserine → H+ + CoA + Acetylhomoserine | mitochondrion | - | - | -
HMR_4696 | NAD+ + Choline → H+ + NADH + Betaine Aldehyde | cytosol | 1.1.99.1 | CHDH | -
P-Cumic Alcohol:NAD+ Oxidoreductase | H2O + NAD+ + Betaine Aldehyde ⇌ 2 H+ + NADH + Glycine Betaine | cytosol | 1.2.1.8 | ALDH7A1 | -
Betaine-Homocysteine S-Methyltransferase | L-Homocysteine + Glycine Betaine → N,N-Dimethylglycine + L-Methionine | cytosol | 2.1.1.5 | (BHMT2) or (BHMT) | -
P-Cumic Alcohol:NADP+ Oxidoreductase | H2O + NADP+ + Betaine Aldehyde ⇌ 2 H+ + NADPH + Glycine Betaine | cytosol | 1.2.1.8 | ALDH7A1 | -
Glycolate:Oxygen 2-Oxidoreductase | Oxygen + Glycolate → Hydrogen Peroxide + Glyoxylate | cytosol | 1.1.3.15 | (HAO2) or (HAO1) | -
ATP:L-Homoserine O-Phosphotransferase | ATP + L-Homoserine → H+ + ADP + O-Phosphonato-L-Homoserine | cytosol | 2.7.1.39 | - | -
Threonine Synthase | H2O + O-Phosphonato-L-Homoserine → Orthophosphate + L-Threonine | cytosol | 4.2.3.1 | THNSL1 | -
L-Threonine Deaminase | L-Threonine → Ammonium + 2-Oxobutanoate | cytosol | 4.3.1.19 | (SDS) or (SDSL) | -
2-Oxobutanoate Dehydrogenase, Cytosolic | NAD+ + 2-Oxobutanoate + CoA → NADH + CO2 + Propanoyl Coenzyme A | cytosol | 1.2.7.2 | - | -
HMR_4284 | L-Threonine → Acetaldehyde + Glycine | cytosol | 3.1.1.13 | - | -

Genes: SDS, AOC3, ALAS1, ALAS2, GCAT, BHMT2, BHMT, CHDH, DMGDH, DLD, GCSH, GLDC, AMT, SHMT1, SHMT2, GNMT, PHGDH, PIPOX, AGXT, ALDH7A1, GLYAT, PSAT1, PSPH, PSPHP1, THNSL1, SDSL, HYI, PDPR, HAO2, HAO1